filtered-Reactions.tbl (DriesClose/Validation-PaRMMoSaHN): L-threonine degradation V
Organism: an organism or community that the file does not name
5 reactions and 3 genes.

1. L-serine ammonia-lyase (rxn00165_c0), EC 4.3.1.17, 4.2.1.13
   L-Serine -> Pyruvate + NH3  (cytosol)
   Genes: HFBJIN_22905 and HFBJIN_22910

2. L-threonine ammonia-lyase (2-oxobutanoate-forming) (rxn00737_c0), EC 4.3.1.19, 4.2.1.16
   L-Threonine -> NH3 + 2-Oxobutyrate  (cytosol)
   Genes: HFBJIN_08455

3. 3-methyl-2-oxobutanoate:NAD+ oxidoreductase (CoA-mehtylpropanoylating) (rxn00899_c0), EC 1.2.1.25
   NAD + CoA + 3-Methyl-2-oxobutanoate -> CO2 + NADH + Isobutyryl-CoA  (cytosol)

4. 4-methyl-2-oxopentanoate:NAD+ oxidoreductase (CoA-mehtylpropanoylating) (rxn01207_c0), EC 1.2.1.25
   NAD + CoA + 4MOP -> CO2 + NADH + Isovaleryl-CoA  (cytosol)

5. (S)-3-methyl-2-oxopentanoate:NAD+ 2-oxidoreductase (CoA-methylbutanoylating) (rxn02269_c0), EC 1.2.1.25
   NAD + CoA + 3MOP -> CO2 + NADH + 2-Methylbutyryl-CoA  (cytosol)

Genes: HFBJIN_22905, HFBJIN_22910, HFBJIN_08455